Phenylalanine Tyrosine Tryptophan Biosynthesis in Nitrosomonas europaea
Subsystem of iGC535_Pyruvate (abzuniga22/gem3), a genome-scale metabolic model of Nitrosomonas europaea. It holds 3 reactions and 2 genes.

1. Tryptophan synthase (indoleglycerol phosphate) (TRPS1), EC 4.2.1.20
   C'-(3-Indolyl)-glycerol 3-phosphate + L-Serine -> Glyceraldehyde 3-phosphate + H2O + L-Tryptophan  (cytosol)
   Genes: (ALW85_RS03620) and (ALW85_RS03625)

2. Tryptophan synthase (indoleglycerol phosphate) (TRPS3), EC 4.1.2.8, 4.2.1.20
   C'-(3-Indolyl)-glycerol 3-phosphate -> Glyceraldehyde 3-phosphate + Indole  (cytosol)
   Genes: (ALW85_RS03620) and (ALW85_RS03625)

3. Tryptophan synthase (indole) (TRPS2), EC 4.2.1.122, 4.2.1.20
   Indole + L-Serine -> H2O + L-Tryptophan  (cytosol)
   Genes: (ALW85_RS03620) and (ALW85_RS03625)

Genes: ALW85_RS03620, ALW85_RS03625